Galactose metabolism - Streptococcus agalactiae A909 (serotype Ia)
KEGG pathway sak00052
Organism: Streptococcus agalactiae A909 (serotype Ia) (Prokaryotes > Bacteria > Bacilli > Streptococcus)
Projected from a reference pathway through KEGG orthologs, so not all of it need apply to this organism.
Class: Metabolism > Carbohydrate metabolism

[Galactose degradation, Leloir pathway, galactose => alpha-D-glucose-1P (module M00632, partly present)]
Step 1: D-Galactose <=> alpha-D-Galactose (R10619, EC 5.1.3.3). Catalysed by aldose 1-epimerase: SAK_0539.
Step 2: alpha-D-Galactose => alpha-D-Galactose 1-phosphate. Reaction R01092. No gene is listed for this step.
Step 3: alpha-D-Galactose 1-phosphate + UDP-glucose <=> UDP-alpha-D-galactose + D-Glucose 1-phosphate. UDP-glucose + alpha-D-Galactose 1-phosphate <=> D-Glucose 1-phosphate + UDP-alpha-D-galactose (R00955, EC 2.7.7.12). Catalysed by UDPglucose--hexose-1-phosphate uridylyltransferase: galT (SAK_0537).
Step 4: UDP-alpha-D-galactose <=> UDP-glucose. UDP-glucose <=> UDP-alpha-D-galactose (R00291, EC 5.1.3.2). Catalysed by UDP-glucose 4-epimerase: galE (SAK_0538), galE (SAK_1882).

[Further reactions]
  D-Tagatose 6-phosphate <=> D-Tagatose 1,6-bisphosphate. D-Tagatose 6-phosphate + ATP <=> D-Tagatose 1,6-bisphosphate + ADP (R03236, EC 2.7.1.11, 2.7.1.144). Catalysed by 6-phosphofructokinase 1: pfk (SAK_1036); tagatose 6-phosphate kinase: lacC (SAK_1888).
  D-Tagatose 1,6-bisphosphate <=> Glycerone phosphate + D-Glyceraldehyde 3-phosphate (R01069, EC 4.1.2.40). Catalysed by tagatose 1,6-diphosphate aldolase: lacD (SAK_1887).
  D-Tagatose 6-phosphate <=> D-Tagatose 1,6-bisphosphate. CTP + D-Tagatose 6-phosphate <=> CDP + D-Tagatose 1,6-bisphosphate (R03237, EC 2.7.1.11). Catalysed by 6-phosphofructokinase 1: pfk.
  D-Tagatose 6-phosphate <=> D-Tagatose 1,6-bisphosphate. UTP + D-Tagatose 6-phosphate <=> UDP + D-Tagatose 1,6-bisphosphate (R03238, EC 2.7.1.11). Catalysed by 6-phosphofructokinase 1: pfk.
  D-Tagatose 6-phosphate <=> D-Tagatose 1,6-bisphosphate. ITP + D-Tagatose 6-phosphate <=> IDP + D-Tagatose 1,6-bisphosphate (R03239, EC 2.7.1.11). Catalysed by 6-phosphofructokinase 1: pfk.
  Galactitol => Galactitol 1-phosphate. Galactitol + Protein N(pi)-phospho-L-histidine <=> Galactitol 1-phosphate + Protein histidine (R05570, EC 2.7.1.200). Catalysed by galactitol PTS system EIIA component: SAK_0524, SAK_0528; galactitol PTS system EIIB component: SAK_0525, SAK_0530; galactitol PTS system EIIC component: SAK_0526, SAK_0529, SAK_1825.
  alpha-D-Glucose <=> alpha-D-Glucose 6-phosphate. ATP + alpha-D-Glucose <=> ADP + alpha-D-Glucose 6-phosphate (R01786, EC 2.7.1.2). Catalysed by glucokinase: SAK_0573.
  D-Galactose 6-phosphate <=> D-Tagatose 6-phosphate (R03240, EC 5.3.1.26). Catalysed by galactose-6-phosphate isomerase: lacB (SAK_1889), lacA (SAK_1890).
  alpha-D-Galactosyl-(1->3)-1D-myo-inositol <=> D-Galactose + myo-Inositol. alpha-D-Galactosyl-(1->3)-1D-myo-inositol + H2O <=> myo-Inositol + D-Galactose (R01194, EC 3.2.1.22). Catalysed by alpha-galactosidase: SAK_0535.
  Raffinose => Sucrose. Raffinose + H2O <=> D-Galactose + Sucrose (R01103, EC 3.2.1.22). Catalysed by alpha-galactosidase: SAK_0535.
  Sucrose => D-Glucose + D-Fructose. Sucrose + H2O <=> D-Fructose + D-Glucose (R00801, EC 3.2.1.26). Catalysed by beta-fructofuranosidase: scrB (SAK_1703).
  Raffinose => Melibiose. Raffinose + H2O <=> Melibiose + D-Fructose (R02410, EC 3.2.1.26). Catalysed by beta-fructofuranosidase: scrB.
  Melibiose => D-Galactose + D-Glucose. Melibiose + H2O <=> D-Galactose + D-Glucose (R01101, EC 3.2.1.22). Catalysed by alpha-galactosidase: SAK_0535.
  Stachyose => D-Galactose + Raffinose. Stachyose + H2O <=> Raffinose + D-Galactose (R03634, EC 3.2.1.22). Catalysed by alpha-galactosidase: SAK_0535.
  Stachyose => D-Gal alpha 1->6D-Gal alpha 1->6D-Glucose. Stachyose + H2O <=> D-Gal alpha 1->6D-Gal alpha 1->6D-Glucose + D-Fructose (R03635, EC 3.2.1.26). Catalysed by beta-fructofuranosidase: scrB.
  D-Gal alpha 1->6D-Gal alpha 1->6D-Glucose => Melibiose + D-Galactose. D-Gal alpha 1->6D-Gal alpha 1->6D-Glucose + H2O <=> D-Galactose + Melibiose (R05549, EC 3.2.1.22). Catalysed by alpha-galactosidase: SAK_0535.
  D-Glucose 1-phosphate <=> UDP-glucose. UTP + D-Glucose 1-phosphate <=> Diphosphate + UDP-glucose (R00289, EC 2.7.7.9). Catalysed by UTP--glucose-1-phosphate uridylyltransferase: galU (SAK_0479).
  D-Glucose 1-phosphate <=> alpha-D-Glucose 6-phosphate (R00959, EC 5.4.2.2). Catalysed by phosphoglucomutase: SAK_0594, SAK_1155.
  3-beta-D-Galactosyl-sn-glycerol <=> Glycerol + D-Galactose. 3-beta-D-Galactosyl-sn-glycerol + H2O <=> D-Galactose + Glycerol (R01104, EC 3.2.1.22). Catalysed by alpha-galactosidase: SAK_0535.
  Epimelibiose <=> D-Mannose + D-Galactose. Epimelibiose + H2O <=> D-Mannose + D-Galactose (R01329, EC 3.2.1.22). Catalysed by alpha-galactosidase: SAK_0535.
  Melibiitol <=> D-Sorbitol + D-Galactose. Melibiitol + H2O <=> D-Sorbitol + D-Galactose (R02926, EC 3.2.1.22). Catalysed by alpha-galactosidase: SAK_0535.
